Histidine metabolism in Escherichia coli EC1737
Subsystem of AGORA2 Escherichia coli EC1737, a genome-scale metabolic model of Escherichia coli EC1737, version 2.01. It holds 17 reactions and 21 genes.

- ATP + 5-Phospho-alpha-D-ribose 1-diphosphate -> Diphosphate + 1-(5-Phosphoribosyl)-ATP in the cytosol. ATP phosphoribosyltransferase (EC 2.4.2.17), encoded by 1005539.3.2575_1.peg.
- H2O + 1-(5-Phosphoribosyl)-ATP -> H+ + Diphosphate + 1-(5-Phosphoribosyl)-AMP in the cytosol. phosphoribosyl-ATP pyrophosphatase (EC 3.6.1.31), encoded by 1005539.3.2582_5_4.peg.
- H2O + 1-(5-Phosphoribosyl)-AMP -> 1-(5-Phosphoribosyl)-5-[(5-phosphoribosylamino)methylideneamino]imidazole-4-carboxamide in the cytosol. phosphoribosyl-AMP cyclohydrolase (EC 3.5.4.19), encoded by 1005539.3.2582_5_4.peg.
- 1-(5-Phosphoribosyl)-5-[(5-phosphoribosylamino)methylideneamino]imidazole-4-carboxamide <-> 5-[(5-phospho-1-deoxyribulos-1-ylamino)methylideneamino]-1-(5-phosphoribosyl)imidazole-4-carboxamide in the cytosol. 1-(5-phosphoribosyl)-5-[(5-phosphoribosylamino)methylideneamino)imidazole-4-carboxamide isomerase (EC 5.3.1.16), encoded by 1005539.3.2580_6.peg.
- L-glutamine + 5-[(5-phospho-1-deoxyribulos-1-ylamino)methylideneamino]-1-(5-phosphoribosyl)imidazole-4-carboxamide -> 5-Amino-1-(5-Phospho-D-ribosyl)imidazole-4-carboxamide + D-erythro-1-(Imidazol-4-yl)glycerol 3-phosphate + L-glutamate + H+ in the cytosol. Imidazole-glycerol-3-phosphate synthase (EC 2.4.2.-), encoded by 1005539.3.2579_7.peg.
- D-erythro-1-(Imidazol-4-yl)glycerol 3-phosphate -> H2O + 3-(Imidazol-4-yl)-2-oxopropyl phosphate in the cytosol. imidazoleglycerol-phosphate dehydratase (EC 4.2.1.19), encoded by 1005539.3.2578_11_8.peg.
- 2-Oxoglutarate + L-Histidinol phosphate <-> L-glutamate + 3-(Imidazol-4-yl)-2-oxopropyl phosphate in the cytosol. Histidinol-phosphate aminotransferase (EC 2.6.1.9), encoded by 1005539.3.2577_9.peg.
- N-Formimidoyl-L-glutamate + H2O + H+ -> Formamide + L-glutamate in the cytosol. formimidoylglutamase (EC 3.5.3.8), encoded by BD82_RS25345.
- H2O + L-Histidinol phosphate -> L-Histidinol + phosphate in the cytosol. histidinol-phosphatase (EC 3.1.3.15), encoded by 1005539.3.2578_11_8.peg.
- H2O + L-Histidinol + 2 NAD+ -> 3 H+ + L-histidine + 2 NADH in the cytosol. histidinol dehydrogenase (EC 1.1.1.23), encoded by 1005539.3.2576_15.peg.
- L-histidine -> Ammonium + Urocanate in the cytosol. Histidase (EC 4.3.1.3), encoded by BD82_RS28880 or WP_001301840.1.
- H+ + L-histidine -> CO2 + Histamine in the cytosol. Histidine Decarboxylase (EC 4.1.1.22, 4.1.1.28), encoded by BD82_RS25100 or WP_001005582.1.
- L-Histidinol + NAD+ <-> H+ + L-Histidinal + NADH in the cytosol. L-histidinol:NAD+ oxidoreductase, encoded by (BD82_RS13860 or WP_001302028.1) or (BD82_RS13860 or WP_001302028.1).
- H2O + L-Histidinal + NAD+ -> 2 H+ + L-histidine + NADH in the cytosol. L-histidinal:NAD+ oxidoreductase, encoded by (BD82_RS13860 or WP_001302028.1) or (WP_001302028.1 or BD82_RS13860).
- H2O + imidazole-4-acetaldehyde + NAD+ -> 2 H+ + imidazol-4-ylacetate + NADH in the cytosol. Imidazole Acetaldeyde Dehydrogenase (EC 1.2.1.3), encoded by WP_001301920.1 or WP_000153502.1 or WP_000115947.1 or WP_000048659.1 or WP_001075665.1.
- H2O + Indole-3-acetamide -> indole-3-acetate + Ammonium in the cytosol. iad[c] amidohydrolase (EC 3.5.1.4), encoded by BD82_RS01365.
- H2O + N-Formyl-L-aspartate <-> L-aspartate + Formate in the cytosol. N-Formyl-L-aspartate amidohydrolase, encoded by BD82_RS12130.

Genes: 1005539.3.2575_1.peg, BD82_RS25345, BD82_RS28880, WP_001301840.1, BD82_RS25100, WP_001005582.1, 1005539.3.2576_15.peg, BD82_RS13860, WP_001302028.1, 1005539.3.2578_11_8.peg, 1005539.3.2577_9.peg, 1005539.3.2579_7.peg, WP_001301920.1, WP_000153502.1, WP_000115947.1, WP_000048659.1, WP_001075665.1, BD82_RS01365, BD82_RS12130, 1005539.3.2582_5_4.peg, 1005539.3.2580_6.peg